ecModel (SysBioChalmers/EnzymeConstrained_humanModels): Transport, extracellular (part 8 of 8)
Organism: Homo sapiens
2017 reactions and 152 genes.

reaction | equation | compartment | EC | gene rule | PMID
(No4) | 4.6296e-05 prot_Q5K4L6 [extracellular] + pmet_HMR_0344 [extracellular] -> ximenic acid [cytosol] | several | - | SLC27A3 | -
(No5) | 4.6296e-05 prot_P07148 [extracellular] + pmet_HMR_0344 [extracellular] -> ximenic acid [cytosol] | several | - | FABP1 | -
(No6) | 4.6296e-05 prot_Q01469 [extracellular] + pmet_HMR_0344 [extracellular] -> ximenic acid [cytosol] | several | - | FABP5 | -
(No7) | 4.6296e-05 prot_Q6P1M0 [extracellular] + pmet_HMR_0344 [extracellular] -> ximenic acid [cytosol] | several | - | SLC27A4 | -
(No8) | 4.6296e-05 prot_P15090 [extracellular] + pmet_HMR_0344 [extracellular] -> ximenic acid [cytosol] | several | - | FABP4 | -
HMR_0355 | ATP [cytosol] + H2O [cytosol] + stearidonic acid [cytosol] -> ADP [cytosol] + Pi [cytosol] + stearidonic acid [extracellular] | several | - | ABCA1 | -
(arm) | stearidonic acid -> pmet_HMR_0352 | extracellular | - | FABP3 or SLC27A1 or CD36 or SLC27A3 or FABP1 or FABP5 or SLC27A4 or FABP4 | -
(No1) | 4.6296e-05 prot_P05413 [extracellular] + pmet_HMR_0352 [extracellular] -> stearidonic acid [cytosol] | several | - | FABP3 | -
(No2) | 4.6296e-05 prot_Q6PCB7 [extracellular] + pmet_HMR_0352 [extracellular] -> stearidonic acid [cytosol] | several | - | SLC27A1 | -
(No3) | 4.6296e-05 prot_P16671 [extracellular] + pmet_HMR_0352 [extracellular] -> stearidonic acid [cytosol] | several | - | CD36 | -
(No4) | 4.6296e-05 prot_Q5K4L6 [extracellular] + pmet_HMR_0352 [extracellular] -> stearidonic acid [cytosol] | several | - | SLC27A3 | -
(No5) | 4.6296e-05 prot_P07148 [extracellular] + pmet_HMR_0352 [extracellular] -> stearidonic acid [cytosol] | several | - | FABP1 | -
(No6) | 4.6296e-05 prot_Q01469 [extracellular] + pmet_HMR_0352 [extracellular] -> stearidonic acid [cytosol] | several | - | FABP5 | -
(No7) | 4.6296e-05 prot_Q6P1M0 [extracellular] + pmet_HMR_0352 [extracellular] -> stearidonic acid [cytosol] | several | - | SLC27A4 | -
(No8) | 4.6296e-05 prot_P15090 [extracellular] + pmet_HMR_0352 [extracellular] -> stearidonic acid [cytosol] | several | - | FABP4 | -
HMR 0359 | ATP [cytosol] + H2O [cytosol] + omega-3-arachidonic acid [cytosol] -> ADP [cytosol] + omega-3-arachidonic acid [extracellular] + Pi [cytosol] | several | - | ABCA1 | -
(arm) | omega-3-arachidonic acid -> pmet_HMR_0356 | extracellular | - | FABP3 or SLC27A1 or CD36 or SLC27A3 or FABP1 or FABP5 or SLC27A4 or FABP4 | -
(No1) | 4.6296e-05 prot_P05413 [extracellular] + pmet_HMR_0356 [extracellular] -> omega-3-arachidonic acid [cytosol] | several | - | FABP3 | -
(No2) | 4.6296e-05 prot_Q6PCB7 [extracellular] + pmet_HMR_0356 [extracellular] -> omega-3-arachidonic acid [cytosol] | several | - | SLC27A1 | -
(No3) | 4.6296e-05 prot_P16671 [extracellular] + pmet_HMR_0356 [extracellular] -> omega-3-arachidonic acid [cytosol] | several | - | CD36 | -
(No4) | 4.6296e-05 prot_Q5K4L6 [extracellular] + pmet_HMR_0356 [extracellular] -> omega-3-arachidonic acid [cytosol] | several | - | SLC27A3 | -
(No5) | 4.6296e-05 prot_P07148 [extracellular] + pmet_HMR_0356 [extracellular] -> omega-3-arachidonic acid [cytosol] | several | - | FABP1 | -
(No6) | 4.6296e-05 prot_Q01469 [extracellular] + pmet_HMR_0356 [extracellular] -> omega-3-arachidonic acid [cytosol] | several | - | FABP5 | -
(No7) | 4.6296e-05 prot_Q6P1M0 [extracellular] + pmet_HMR_0356 [extracellular] -> omega-3-arachidonic acid [cytosol] | several | - | SLC27A4 | -
(No8) | 4.6296e-05 prot_P15090 [extracellular] + pmet_HMR_0356 [extracellular] -> omega-3-arachidonic acid [cytosol] | several | - | FABP4 | -
HMR_0444 | glycerol [cytosol] -> glycerol [extracellular] | several | - | AQP3 | -
(reversible) | glycerol [extracellular] -> glycerol [cytosol] | several | - | AQP3 | -
HMR 0770 | glucosylceramide pool [cytosol] -> glucosylceramide pool [extracellular] | several | - | GLTP | -
(reversible) | glucosylceramide pool [extracellular] -> glucosylceramide pool [cytosol] | several | - | GLTP | -
HMR_1086 | leukotriene E4 [cytosol] -> leukotriene E4 [extracellular] | several | - | - | -
(reversible) | leukotriene E4 [extracellular] -> leukotriene E4 [cytosol] | several | - | - | -
HMR_3959 | O2- [cytosol] -> O2- [extracellular] | several | - | - | -
(reversible) | O2- [extracellular] -> O2- [cytosol] | several | - | - | -
HMR_4249 | xanthurenate [cytosol] -> xanthurenate [extracellular] | several | - | - | -
(reversible) | xanthurenate [extracellular] -> xanthurenate [cytosol] | several | - | - | -
HMR_4321 | fructose [cytosol] -> fructose [extracellular] | several | - | SLC2A9 or SLC2A11 or SLC2A8 or SLC2A2 | -
HMR_8872 | fructose [extracellular] + Na+ [extracellular] -> fructose [cytosol] + Na+ [cytosol] | several | - | SLC5A9 | -
(reversible) | fructose [extracellular] -> fructose [cytosol] | several | - | SLC2A9 or SLC2A11 or SLC2A8 or SLC2A2 | -
HMR_4858 | galactose [cytosol] -> galactose [extracellular] | several | - | SLC2A3 or SLC2A1 or SLC2A8 or SLC2A2 or SLC2A10 | -
HMR_8876 | galactose [extracellular] + Na+ [extracellular] -> galactose [cytosol] + Na+ [cytosol] | several | - | SLC5A9 | -
(reversible) | galactose [extracellular] -> galactose [cytosol] | several | - | SLC2A3 or SLC2A1 or SLC2A8 or SLC2A2 or SLC2A10 | -
HMR_4861 | inositol [cytosol] -> inositol [extracellular] | several | - | SLC2A13 | -
HMR_8911 | inositol [extracellular] + Na+ [extracellular] -> inositol [cytosol] + Na+ [cytosol] | several | - | SLC5A3 | -
HMR_8912 | inositol [extracellular] + 2 Na+ [extracellular] -> inositol [cytosol] + 2 Na+ [cytosol] | several | - | SLC5A11 or SLC5A3 | -
HMR_9611 | H+ [extracellular] + inositol [extracellular] -> H+ [cytosol] + inositol [cytosol] | several | - | SLC2A13 | -
(reversible) | inositol [extracellular] -> inositol [cytosol] | several | - | SLC2A13 | -
HMR_4931 | cystine [extracellular] + glutamate [cytosol] -> cystine [cytosol] + glutamate [extracellular] | several | - | SLC7A11 or SLC3A2 | -
HMR_4932 | glutamate [extracellular] + H+ [extracellular] + K+ [cytosol] + 3 Na+ [extracellular] -> glutamate [cytosol] + H+ [cytosol] + K+ [extracellular] + 3 Na+ [cytosol] | several | - | SLC1A2 | -
HMR_5330 | glutamate [extracellular] + Na+ [extracellular] -> glutamate [cytosol] + Na+ [cytosol] | several | - | SLC1A2 or SLC25A20 | -
HMR_4947 | UTP [cytosol] -> UTP [extracellular] | several | - | - | -
(reversible) | UTP [extracellular] -> UTP [cytosol] | several | - | - | -
HMR_4954 | choline [cytosol] -> choline [extracellular] | several | - | SLC44A1 or SLC44A2 or SLC44A5 or SLC44A3 or SLC22A5 or SLC44A4 | -
(reversible) | choline [extracellular] -> choline [cytosol] | several | - | SLC44A1 or SLC44A2 or SLC44A5 or SLC44A3 or SLC22A5 or SLC44A4 | -
HMR_4973 | mannose [cytosol] -> mannose [extracellular] | several | - | SLC2A3 or SLC2A1 or SLC2A2 | -
HMR_4975 | mannose [extracellular] + Na+ [extracellular] -> mannose [cytosol] + Na+ [cytosol] | several | - | SLC5A9 | -
(reversible) | mannose [extracellular] -> mannose [cytosol] | several | - | SLC2A3 or SLC2A1 or SLC2A2 | -
HMR_4994 | spermidine [cytosol] -> spermidine [extracellular] | several | - | SLC22A1 | -
(reversible) | spermidine [extracellular] -> spermidine [cytosol] | several | - | SLC22A1 | -
HMR_4999 | histamine [cytosol] -> histamine [extracellular] | several | - | SLC22A3 | -
(reversible) | histamine [extracellular] -> histamine [cytosol] | several | - | SLC22A3 | -
HMR_7633 | 2 ATP [cytosol] + 2 H2O [cytosol] + 3 histamine [cytosol] -> 2 ADP [cytosol] + 3 histamine [extracellular] + 2 Pi [cytosol] | several | - | SLC18A2 | -
HMR_5000 | ethanol [cytosol] -> ethanol [extracellular] | several | - | - | -
(reversible) | ethanol [extracellular] -> ethanol [cytosol] | several | - | - | -
HMR_5003 | cytidine [cytosol] -> cytidine [extracellular] | several | - | SLC29A1 | -
(reversible) | cytidine [extracellular] -> cytidine [cytosol] | several | - | SLC29A1 | -
HMR_5008 | deoxyuridine [cytosol] -> deoxyuridine [extracellular] | several | - | SLC29A1 | -
(reversible) | deoxyuridine [extracellular] -> deoxyuridine [cytosol] | several | - | SLC29A1 | -
HMR_5010 | pyridoxamine [cytosol] -> pyridoxamine [extracellular] | several | - | - | -
(reversible) | pyridoxamine [extracellular] -> pyridoxamine [cytosol] | several | - | - | -
HMR_5029 | glucose [cytosol] -> glucose [extracellular] | several | - | SLC2A3 or SLC2A9 or SLC2A1 or SLC2A11 or SLC2A8 or SLC5A2 or SLC2A6 or SLC2A2 or SLC2A14 or SLC2A4 or SLC2A10 | -
HMR_5450 | glucose [extracellular] + Na+ [extracellular] -> glucose [cytosol] + Na+ [cytosol] | several | - | SLC5A9 or SLC5A2 or SLC5A11 | -
(reversible) | glucose [extracellular] -> glucose [cytosol] | several | - | SLC2A3 or SLC2A9 or SLC2A1 or SLC2A11 or SLC2A8 or SLC5A2 or SLC2A6 or SLC2A2 or SLC2A14 or SLC2A4 or SLC2A10 | -
HMR_5032 | adenosine [cytosol] -> adenosine [extracellular] | several | - | SLC29A1 or SLC29A4 | -
(reversible) | adenosine [extracellular] -> adenosine [cytosol] | several | - | SLC29A1 or SLC29A4 | -
(No1) | adenosine [cytosol] + inosine [extracellular] + 6.6138e-11 prot_P49327 [extracellular] -> adenosine [extracellular] + inosine [cytosol] | several | - | FASN | -
(reversible) (No1) | adenosine [extracellular] + inosine [cytosol] + 6.6138e-11 prot_P49327 [extracellular] -> adenosine [cytosol] + inosine [extracellular] | several | - | FASN | -
(reversible) | inosine [extracellular] -> inosine [cytosol] | several | - | SLC29A1 | -
HMR_5042 | inosine [cytosol] -> inosine [extracellular] | several | - | SLC29A1 | -
HMR_5034 | thymidine [cytosol] -> thymidine [extracellular] | several | - | SLC29A1 | -
(reversible) | thymidine [extracellular] -> thymidine [cytosol] | several | - | SLC29A1 | -
HMR_5035 | uridine [cytosol] -> uridine [extracellular] | several | - | SLC29A1 | -
(reversible) | uridine [extracellular] -> uridine [cytosol] | several | - | SLC29A1 | -
HMR_5037 | guanosine [cytosol] -> guanosine [extracellular] | several | - | SLC29A1 | -
(reversible) | guanosine [extracellular] -> guanosine [cytosol] | several | - | SLC29A1 | -
HMR_5198 | albumin [cytosol] -> albumin [extracellular] | several | - | - | -
(reversible) | albumin [extracellular] -> albumin [cytosol] | several | - | - | -
HMR_5296 | methanol [cytosol] -> methanol [extracellular] | several | - | - | -
(reversible) | methanol [extracellular] -> methanol [cytosol] | several | - | - | -
HMR_5446 | ATP [cytosol] + H2O [cytosol] + urate [cytosol] -> ADP [cytosol] + Pi [cytosol] + urate [extracellular] | several | - | ABCC4 | -
HMR_9198 | urate [extracellular] -> urate [cytosol] | several | - | SLC2A9 | -
HMR_5987 | Fe2+ [extracellular] + H+ [extracellular] -> Fe2+ [cytosol] + H+ [cytosol] | several | - | SLC11A2 or SLC40A1 | -
HMR_9197 | Fe2+ [cytosol] -> Fe2+ [extracellular] | several | - | SLC40A1 | -
HMR_5989 | H+ [extracellular] + zinc [extracellular] -> H+ [cytosol] + zinc [cytosol] | several | - | SLC7A6 or SLC39A14 or SLC11A2 or SLC39A8 or SLC39A5 or SLC39A6 or SLC39A3 or SLC39A1 or SLC39A4 or SLC39A10 | -
HMR_6370 | zinc [cytosol] -> zinc [extracellular] | several | - | SLC30A1 | -
HMR_6254 | leukotriene A4 [cytosol] -> leukotriene A4 [extracellular] | several | - | - | -
(reversible) | leukotriene A4 [extracellular] -> leukotriene A4 [cytosol] | several | - | - | -
HMR_6257 | reverse triiodthyronine [cytosol] -> reverse triiodthyronine [extracellular] | several | - | SLCO4A1 | -
(reversible) | reverse triiodthyronine [extracellular] -> reverse triiodthyronine [cytosol] | several | - | SLCO4A1 | -
HMR_6366 | deoxyguanosine [cytosol] -> deoxyguanosine [extracellular] | several | - | SLC29A1 | -
(reversible) | deoxyguanosine [extracellular] -> deoxyguanosine [cytosol] | several | - | SLC29A1 | -
HMR_6367 | deoxyadenosine [cytosol] -> deoxyadenosine [extracellular] | several | - | SLC29A1 | -
(reversible) | deoxyadenosine [extracellular] -> deoxyadenosine [cytosol] | several | - | SLC29A1 | -
HMR_6368 | deoxycytidine [cytosol] -> deoxycytidine [extracellular] | several | - | SLC29A1 | -
(reversible) | deoxycytidine [extracellular] -> deoxycytidine [cytosol] | several | - | SLC29A1 | -
HMR_6424 | alpha-tocotrienol [cytosol] -> alpha-tocotrienol [extracellular] | several | - | - | -
(reversible) | alpha-tocotrienol [extracellular] -> alpha-tocotrienol [cytosol] | several | - | - | -
HMR_6462 | gamma-tocopherol [cytosol] -> gamma-tocopherol [extracellular] | several | - | - | -
(reversible) | gamma-tocopherol [extracellular] -> gamma-tocopherol [cytosol] | several | - | - | -
HMR_6474 | alpha-tocopherol [cytosol] -> alpha-tocopherol [extracellular] | several | - | - | -
(reversible) | alpha-tocopherol [extracellular] -> alpha-tocopherol [cytosol] | several | - | - | -
HMR_6505 | riboflavin [cytosol] -> riboflavin [extracellular] | several | - | - | -
(reversible) | riboflavin [extracellular] -> riboflavin [cytosol] | several | - | - | -
HMR_6516 | hydrogen-cyanide [cytosol] -> hydrogen-cyanide [extracellular] | several | - | - | -
(reversible) | hydrogen-cyanide [extracellular] -> hydrogen-cyanide [cytosol] | several | - | - | -
HMR_7635 | 3 adrenaline [cytosol] + 2 ATP [cytosol] + 2 H2O [cytosol] -> 2 ADP [cytosol] + 3 adrenaline [extracellular] + 2 Pi [cytosol] | several | - | SLC18A2 | -
(reversible) | adrenaline [extracellular] -> adrenaline [cytosol] | several | - | SLC29A4 | -
HMR_9192 | adrenaline [cytosol] -> adrenaline [extracellular] | several | - | SLC29A4 | -
HMR_7690 | PNP [cytosol] -> PNP [extracellular] | several | - | - | -
(reversible) | PNP [extracellular] -> PNP [cytosol] | several | - | - | -
HMR_7735 | heme [cytosol] -> heme [extracellular] | several | - | SLC46A1 | -
(reversible) | heme [extracellular] -> heme [cytosol] | several | - | SLC46A1 | -
HMR_7896 | ethanolamine [cytosol] -> ethanolamine [extracellular] | several | - | - | -
(reversible) | ethanolamine [extracellular] -> ethanolamine [cytosol] | several | - | - | -
HMR 7898 | ITP [cytosol] -> ITP [extracellular] | several | - | - | -
(reversible) | ITP [extracellular] -> ITP [cytosol] | several | - | - | -
HMR 7900 | dITP [cytosol] -> dITP [extracellular] | several | - | - | -
(reversible) | dITP [extracellular] -> dITP [cytosol] | several | - | - | -
HMR_7905 | ADP-ribose [cytosol] -> ADP-ribose [extracellular] | several | - | - | -
(reversible) | ADP-ribose [extracellular] -> ADP-ribose [cytosol] | several | - | - | -
HMR_7994 | vitamin D2 [cytosol] -> vitamin D2 [extracellular] | several | - | - | -
(reversible) | vitamin D2 [extracellular] -> vitamin D2 [cytosol] | several | - | - | -
HMR_8057 | ebastine [cytosol] -> ebastine [extracellular] | several | - | - | -
(reversible) | ebastine [extracellular] -> ebastine [cytosol] | several | - | - | -
HMR_8081 | L-dopa [cytosol] -> L-dopa [extracellular] | several | - | SLC16A10 | -
(reversible) | L-dopa [extracellular] -> L-dopa [cytosol] | several | - | SLC16A10 | -
HMR_8225 | acetyl-CoA [cytosol] -> acetyl-CoA [Golgi apparatus] | several | - | SLC33A1 | -
(reversible) | acetyl-CoA [Golgi apparatus] -> acetyl-CoA [cytosol] | several | - | SLC33A1 | -
HMR_8340 | L-arabinose [cytosol] -> L-arabinose [extracellular] | several | - | - | -
(reversible) | L-arabinose [extracellular] -> L-arabinose [cytosol] | several | - | - | -
HMR 8374 | chitin-component [cytosol] -> chitin-component [extracellular] | several | - | - | -
(reversible) | chitin-component [extracellular] -> chitin-component [cytosol] | several | - | - | -
HMR 8567 | maltodecaose [cytosol] -> maltodecaose [extracellular] | several | - | - | -
(reversible) | maltodecaose [extracellular] -> maltodecaose [cytosol] | several | - | - | -
HMR_8586 | maltose [cytosol] -> maltose [extracellular] | several | - | SLC2A3 | -
(reversible) | maltose [extracellular] -> maltose [cytosol] | several | - | SLC2A3 | -
HMR_8676 | L-carnitine [cytosol] -> L-carnitine [extracellular] | several | - | SLC22A5 | -
HMR_8677 | L-carnitine [extracellular] + Na+ [extracellular] -> L-carnitine [cytosol] + Na+ [cytosol] | several | - | SLC22A5 | -
(reversible) | L-carnitine [extracellular] -> L-carnitine [cytosol] | several | - | SLC22A5 | -
HMR_8678 | cortisol [cytosol] -> cortisol [extracellular] | several | - | - | -
(reversible) | cortisol [extracellular] -> cortisol [cytosol] | several | - | - | -
HMR_8846 | dehydroascorbic acid [cytosol] -> dehydroascorbic acid [extracellular] | several | - | SLC2A3 or SLC2A1 or SLC2A4 | -
(reversible) | dehydroascorbic acid [extracellular] -> dehydroascorbic acid [cytosol] | several | - | SLC2A3 or SLC2A1 or SLC2A4 | -
HMR_8867 | D-xylose [cytosol] -> D-xylose [extracellular] | several | - | SLC2A3 | -
(reversible) | D-xylose [extracellular] -> D-xylose [cytosol] | several | - | SLC2A3 | -
HMR_8878 | globoside [cytosol] -> globoside [extracellular] | several | - | - | -
(reversible) | globoside [extracellular] -> globoside [cytosol] | several | - | - | -
HMR_8901 | GQ1b [cytosol] -> GQ1b [extracellular] | several | - | - | -
(reversible) | GQ1b [extracellular] -> GQ1b [cytosol] | several | - | - | -
HMR_9173 | XTP [cytosol] -> XTP [extracellular] | several | - | - | -
(reversible) | XTP [extracellular] -> XTP [cytosol] | several | - | - | -
HMR 9176 | estriol [cytosol] -> estriol [extracellular] | several | - | - | -
(reversible) | estriol [extracellular] -> estriol [cytosol] | several | - | - | -
HMR 9178 | etiocholanolone [cytosol] -> etiocholanolone [extracellular] | several | - | - | -
(reversible) | etiocholanolone [extracellular] -> etiocholanolone [cytosol] | several | - | - | -
HMR_9183 | ADP-glucose [cytosol] -> ADP-glucose [extracellular] | several | - | - | -
(reversible) | ADP-glucose [extracellular] -> ADP-glucose [cytosol] | several | - | - | -
HMR 9184 | ADP-mannose [cytosol] -> ADP-mannose [extracellular] | several | - | - | -
(reversible) | ADP-mannose [extracellular] -> ADP-mannose [cytosol] | several | - | - | -
HMR 9185 | D-ribulose [cytosol] -> D-ribulose [extracellular] | several | - | - | -
(reversible) | D-ribulose [extracellular] -> D-ribulose [cytosol] | several | - | - | -
HMR_9643 | G00040 [cytosol] -> G00040 [extracellular] | several | - | - | -
(reversible) | G00040 [extracellular] -> G00040 [cytosol] | several | - | - | -
HMR_9731 | glycophosphatidylinositol-(GPI)-anchored-protein-precursor [cytosol] -> glycophosphatidylinositol-(GPI)-anchored-protein-precursor [extracellular] | several | - | - | -
(reversible) | glycophosphatidylinositol-(GPI)-anchored-protein-precursor [extracellular] -> glycophosphatidylinositol-(GPI)-anchored-protein-precursor [cytosol] | several | - | - | -
HMR_4312 | D-glucitol [cytosol] -> D-glucitol [extracellular] | several | - | ARCN1 or COPE or COPA or COPB1 or COPG2 or COPG1 or COPB2 | -
(reversible) | D-glucitol [extracellular] -> D-glucitol [cytosol] | several | - | ARCN1 or COPE or COPA or COPB1 or COPG2 or COPG1 or COPB2 | -
(arm) | valeric acid -> pmet_HMR_0164 | extracellular | - | FABP3 or SLC27A1 or CD36 or SLC27A3 or FABP1 or FABP5 or SLC27A4 or FABP4 | -
(No1) | 4.6296e-05 prot_P05413 [extracellular] + pmet_HMR_0164 [extracellular] -> valeric acid [cytosol] | several | - | FABP3 | -
(reversible) (arm) | valeric acid -> pmet_HMR_0164_REV | cytosol | - | FABP3 or SLC27A1 or CD36 or SLC27A3 or FABP1 or FABP5 or SLC27A4 or FABP4 | -
(reversible) (No1) | 4.6296e-05 prot_P05413 [extracellular] + pmet_HMR_0164_REV [cytosol] -> valeric acid [extracellular] | several | - | FABP3 | -
(reversible) (No2) | 4.6296e-05 prot_Q6PCB7 [extracellular] + pmet_HMR_0164_REV [cytosol] -> valeric acid [extracellular] | several | - | SLC27A1 | -
(reversible) (No3) | 4.6296e-05 prot_P16671 [extracellular] + pmet_HMR_0164_REV [cytosol] -> valeric acid [extracellular] | several | - | CD36 | -
(reversible) (No4) | 4.6296e-05 prot_Q5K4L6 [extracellular] + pmet_HMR_0164_REV [cytosol] -> valeric acid [extracellular] | several | - | SLC27A3 | -
(reversible) (No5) | 4.6296e-05 prot_P07148 [extracellular] + pmet_HMR_0164_REV [cytosol] -> valeric acid [extracellular] | several | - | FABP1 | -
(reversible) (No6) | 4.6296e-05 prot_Q01469 [extracellular] + pmet_HMR_0164_REV [cytosol] -> valeric acid [extracellular] | several | - | FABP5 | -
(reversible) (No7) | 4.6296e-05 prot_Q6P1M0 [extracellular] + pmet_HMR_0164_REV [cytosol] -> valeric acid [extracellular] | several | - | SLC27A4 | -
(reversible) (No8) | 4.6296e-05 prot_P15090 [extracellular] + pmet_HMR_0164_REV [cytosol] -> valeric acid [extracellular] | several | - | FABP4 | -
(No2) | 4.6296e-05 prot_Q6PCB7 [extracellular] + pmet_HMR_0164 [extracellular] -> valeric acid [cytosol] | several | - | SLC27A1 | -
(No3) | 4.6296e-05 prot_P16671 [extracellular] + pmet_HMR_0164 [extracellular] -> valeric acid [cytosol] | several | - | CD36 | -
(No4) | 4.6296e-05 prot_Q5K4L6 [extracellular] + pmet_HMR_0164 [extracellular] -> valeric acid [cytosol] | several | - | SLC27A3 | -
(No5) | 4.6296e-05 prot_P07148 [extracellular] + pmet_HMR_0164 [extracellular] -> valeric acid [cytosol] | several | - | FABP1 | -
(No6) | 4.6296e-05 prot_Q01469 [extracellular] + pmet_HMR_0164 [extracellular] -> valeric acid [cytosol] | several | - | FABP5 | -
(No7) | 4.6296e-05 prot_Q6P1M0 [extracellular] + pmet_HMR_0164 [extracellular] -> valeric acid [cytosol] | several | - | SLC27A4 | -
(No8) | 4.6296e-05 prot_P15090 [extracellular] + pmet_HMR_0164 [extracellular] -> valeric acid [cytosol] | several | - | FABP4 | -
(arm) | hexanoic acid -> pmet_HMR_0167 | extracellular | - | FABP3 or SLC27A1 or CD36 or SLC27A3 or FABP1 or FABP5 or SLC27A4 or FABP4 | -
(No1) | 4.6296e-05 prot_P05413 [extracellular] + pmet_HMR_0167 [extracellular] -> hexanoic acid [cytosol] | several | - | FABP3 | -
(reversible) (arm) | hexanoic acid -> pmet_HMR_0167_REV | cytosol | - | FABP3 or SLC27A1 or CD36 or SLC27A3 or FABP1 or FABP5 or SLC27A4 or FABP4 | -
(reversible) (No1) | 4.6296e-05 prot_P05413 [extracellular] + pmet_HMR_0167_REV [cytosol] -> hexanoic acid [extracellular] | several | - | FABP3 | -
(reversible) (No2) | 4.6296e-05 prot_Q6PCB7 [extracellular] + pmet_HMR_0167_REV [cytosol] -> hexanoic acid [extracellular] | several | - | SLC27A1 | -
(reversible) (No3) | 4.6296e-05 prot_P16671 [extracellular] + pmet_HMR_0167_REV [cytosol] -> hexanoic acid [extracellular] | several | - | CD36 | -
(reversible) (No4) | 4.6296e-05 prot_Q5K4L6 [extracellular] + pmet_HMR_0167_REV [cytosol] -> hexanoic acid [extracellular] | several | - | SLC27A3 | -
(reversible) (No5) | 4.6296e-05 prot_P07148 [extracellular] + pmet_HMR_0167_REV [cytosol] -> hexanoic acid [extracellular] | several | - | FABP1 | -
(reversible) (No6) | 4.6296e-05 prot_Q01469 [extracellular] + pmet_HMR_0167_REV [cytosol] -> hexanoic acid [extracellular] | several | - | FABP5 | -
(reversible) (No7) | 4.6296e-05 prot_Q6P1M0 [extracellular] + pmet_HMR_0167_REV [cytosol] -> hexanoic acid [extracellular] | several | - | SLC27A4 | -
(reversible) (No8) | 4.6296e-05 prot_P15090 [extracellular] + pmet_HMR_0167_REV [cytosol] -> hexanoic acid [extracellular] | several | - | FABP4 | -
(No2) | 4.6296e-05 prot_Q6PCB7 [extracellular] + pmet_HMR_0167 [extracellular] -> hexanoic acid [cytosol] | several | - | SLC27A1 | -
(No3) | 4.6296e-05 prot_P16671 [extracellular] + pmet_HMR_0167 [extracellular] -> hexanoic acid [cytosol] | several | - | CD36 | -
(No4) | 4.6296e-05 prot_Q5K4L6 [extracellular] + pmet_HMR_0167 [extracellular] -> hexanoic acid [cytosol] | several | - | SLC27A3 | -
(No5) | 4.6296e-05 prot_P07148 [extracellular] + pmet_HMR_0167 [extracellular] -> hexanoic acid [cytosol] | several | - | FABP1 | -
(No6) | 4.6296e-05 prot_Q01469 [extracellular] + pmet_HMR_0167 [extracellular] -> hexanoic acid [cytosol] | several | - | FABP5 | -
(No7) | 4.6296e-05 prot_Q6P1M0 [extracellular] + pmet_HMR_0167 [extracellular] -> hexanoic acid [cytosol] | several | - | SLC27A4 | -
(No8) | 4.6296e-05 prot_P15090 [extracellular] + pmet_HMR_0167 [extracellular] -> hexanoic acid [cytosol] | several | - | FABP4 | -
(arm) | heptylic acid -> pmet_HMR_0170 | extracellular | - | FABP3 or SLC27A1 or CD36 or SLC27A3 or FABP1 or FABP5 or SLC27A4 or FABP4 | -
(No1) | 4.6296e-05 prot_P05413 [extracellular] + pmet_HMR_0170 [extracellular] -> heptylic acid [cytosol] | several | - | FABP3 | -
(reversible) (arm) | heptylic acid -> pmet_HMR_0170_REV | cytosol | - | FABP3 or SLC27A1 or CD36 or SLC27A3 or FABP1 or FABP5 or SLC27A4 or FABP4 | -
(reversible) (No1) | 4.6296e-05 prot_P05413 [extracellular] + pmet_HMR_0170_REV [cytosol] -> heptylic acid [extracellular] | several | - | FABP3 | -
(reversible) (No2) | 4.6296e-05 prot_Q6PCB7 [extracellular] + pmet_HMR_0170_REV [cytosol] -> heptylic acid [extracellular] | several | - | SLC27A1 | -
(reversible) (No3) | 4.6296e-05 prot_P16671 [extracellular] + pmet_HMR_0170_REV [cytosol] -> heptylic acid [extracellular] | several | - | CD36 | -
(reversible) (No4) | 4.6296e-05 prot_Q5K4L6 [extracellular] + pmet_HMR_0170_REV [cytosol] -> heptylic acid [extracellular] | several | - | SLC27A3 | -
(reversible) (No5) | 4.6296e-05 prot_P07148 [extracellular] + pmet_HMR_0170_REV [cytosol] -> heptylic acid [extracellular] | several | - | FABP1 | -
(reversible) (No6) | 4.6296e-05 prot_Q01469 [extracellular] + pmet_HMR_0170_REV [cytosol] -> heptylic acid [extracellular] | several | - | FABP5 | -
(reversible) (No7) | 4.6296e-05 prot_Q6P1M0 [extracellular] + pmet_HMR_0170_REV [cytosol] -> heptylic acid [extracellular] | several | - | SLC27A4 | -
(reversible) (No8) | 4.6296e-05 prot_P15090 [extracellular] + pmet_HMR_0170_REV [cytosol] -> heptylic acid [extracellular] | several | - | FABP4 | -
(No2) | 4.6296e-05 prot_Q6PCB7 [extracellular] + pmet_HMR_0170 [extracellular] -> heptylic acid [cytosol] | several | - | SLC27A1 | -
(No3) | 4.6296e-05 prot_P16671 [extracellular] + pmet_HMR_0170 [extracellular] -> heptylic acid [cytosol] | several | - | CD36 | -
(No4) | 4.6296e-05 prot_Q5K4L6 [extracellular] + pmet_HMR_0170 [extracellular] -> heptylic acid [cytosol] | several | - | SLC27A3 | -
(No5) | 4.6296e-05 prot_P07148 [extracellular] + pmet_HMR_0170 [extracellular] -> heptylic acid [cytosol] | several | - | FABP1 | -
(No6) | 4.6296e-05 prot_Q01469 [extracellular] + pmet_HMR_0170 [extracellular] -> heptylic acid [cytosol] | several | - | FABP5 | -
(No7) | 4.6296e-05 prot_Q6P1M0 [extracellular] + pmet_HMR_0170 [extracellular] -> heptylic acid [cytosol] | several | - | SLC27A4 | -
(No8) | 4.6296e-05 prot_P15090 [extracellular] + pmet_HMR_0170 [extracellular] -> heptylic acid [cytosol] | several | - | FABP4 | -
(arm) | octanoic acid -> pmet_HMR_0173 | extracellular | - | FABP3 or SLC27A1 or CD36 or SLC27A3 or FABP1 or FABP5 or SLC27A4 or FABP4 | -
(No1) | 4.6296e-05 prot_P05413 [extracellular] + pmet_HMR_0173 [extracellular] -> octanoic acid [cytosol] | several | - | FABP3 | -
(reversible) (arm) | octanoic acid -> pmet_HMR_0173_REV | cytosol | - | FABP3 or SLC27A1 or CD36 or SLC27A3 or FABP1 or FABP5 or SLC27A4 or FABP4 | -
(reversible) (No1) | 4.6296e-05 prot_P05413 [extracellular] + pmet_HMR_0173_REV [cytosol] -> octanoic acid [extracellular] | several | - | FABP3 | -
(reversible) (No2) | 4.6296e-05 prot_Q6PCB7 [extracellular] + pmet_HMR_0173_REV [cytosol] -> octanoic acid [extracellular] | several | - | SLC27A1 | -
(reversible) (No3) | 4.6296e-05 prot_P16671 [extracellular] + pmet_HMR_0173_REV [cytosol] -> octanoic acid [extracellular] | several | - | CD36 | -
(reversible) (No4) | 4.6296e-05 prot_Q5K4L6 [extracellular] + pmet_HMR_0173_REV [cytosol] -> octanoic acid [extracellular] | several | - | SLC27A3 | -
(reversible) (No5) | 4.6296e-05 prot_P07148 [extracellular] + pmet_HMR_0173_REV [cytosol] -> octanoic acid [extracellular] | several | - | FABP1 | -
(reversible) (No6) | 4.6296e-05 prot_Q01469 [extracellular] + pmet_HMR_0173_REV [cytosol] -> octanoic acid [extracellular] | several | - | FABP5 | -
(reversible) (No7) | 4.6296e-05 prot_Q6P1M0 [extracellular] + pmet_HMR_0173_REV [cytosol] -> octanoic acid [extracellular] | several | - | SLC27A4 | -
(reversible) (No8) | 4.6296e-05 prot_P15090 [extracellular] + pmet_HMR_0173_REV [cytosol] -> octanoic acid [extracellular] | several | - | FABP4 | -
(No2) | 4.6296e-05 prot_Q6PCB7 [extracellular] + pmet_HMR_0173 [extracellular] -> octanoic acid [cytosol] | several | - | SLC27A1 | -
(No3) | 4.6296e-05 prot_P16671 [extracellular] + pmet_HMR_0173 [extracellular] -> octanoic acid [cytosol] | several | - | CD36 | -
(No4) | 4.6296e-05 prot_Q5K4L6 [extracellular] + pmet_HMR_0173 [extracellular] -> octanoic acid [cytosol] | several | - | SLC27A3 | -
(No5) | 4.6296e-05 prot_P07148 [extracellular] + pmet_HMR_0173 [extracellular] -> octanoic acid [cytosol] | several | - | FABP1 | -
(No6) | 4.6296e-05 prot_Q01469 [extracellular] + pmet_HMR_0173 [extracellular] -> octanoic acid [cytosol] | several | - | FABP5 | -
(No7) | 4.6296e-05 prot_Q6P1M0 [extracellular] + pmet_HMR_0173 [extracellular] -> octanoic acid [cytosol] | several | - | SLC27A4 | -
(No8) | 4.6296e-05 prot_P15090 [extracellular] + pmet_HMR_0173 [extracellular] -> octanoic acid [cytosol] | several | - | FABP4 | -
(arm) | nonanoic acid -> pmet_HMR_0176 | extracellular | - | FABP3 or SLC27A1 or CD36 or SLC27A3 or FABP1 or FABP5 or SLC27A4 or FABP4 | -
(No1) | 4.6296e-05 prot_P05413 [extracellular] + pmet_HMR_0176 [extracellular] -> nonanoic acid [cytosol] | several | - | FABP3 | -
(reversible) (arm) | nonanoic acid -> pmet_HMR_0176_REV | cytosol | - | FABP3 or SLC27A1 or CD36 or SLC27A3 or FABP1 or FABP5 or SLC27A4 or FABP4 | -
(reversible) (No1) | 4.6296e-05 prot_P05413 [extracellular] + pmet_HMR_0176_REV [cytosol] -> nonanoic acid [extracellular] | several | - | FABP3 | -
(reversible) (No2) | 4.6296e-05 prot_Q6PCB7 [extracellular] + pmet_HMR_0176_REV [cytosol] -> nonanoic acid [extracellular] | several | - | SLC27A1 | -
(reversible) (No3) | 4.6296e-05 prot_P16671 [extracellular] + pmet_HMR_0176_REV [cytosol] -> nonanoic acid [extracellular] | several | - | CD36 | -
(reversible) (No4) | 4.6296e-05 prot_Q5K4L6 [extracellular] + pmet_HMR_0176_REV [cytosol] -> nonanoic acid [extracellular] | several | - | SLC27A3 | -
(reversible) (No5) | 4.6296e-05 prot_P07148 [extracellular] + pmet_HMR_0176_REV [cytosol] -> nonanoic acid [extracellular] | several | - | FABP1 | -
(reversible) (No6) | 4.6296e-05 prot_Q01469 [extracellular] + pmet_HMR_0176_REV [cytosol] -> nonanoic acid [extracellular] | several | - | FABP5 | -
(reversible) (No7) | 4.6296e-05 prot_Q6P1M0 [extracellular] + pmet_HMR_0176_REV [cytosol] -> nonanoic acid [extracellular] | several | - | SLC27A4 | -
(reversible) (No8) | 4.6296e-05 prot_P15090 [extracellular] + pmet_HMR_0176_REV [cytosol] -> nonanoic acid [extracellular] | several | - | FABP4 | -
(No2) | 4.6296e-05 prot_Q6PCB7 [extracellular] + pmet_HMR_0176 [extracellular] -> nonanoic acid [cytosol] | several | - | SLC27A1 | -
(No3) | 4.6296e-05 prot_P16671 [extracellular] + pmet_HMR_0176 [extracellular] -> nonanoic acid [cytosol] | several | - | CD36 | -
(No4) | 4.6296e-05 prot_Q5K4L6 [extracellular] + pmet_HMR_0176 [extracellular] -> nonanoic acid [cytosol] | several | - | SLC27A3 | -
(No5) | 4.6296e-05 prot_P07148 [extracellular] + pmet_HMR_0176 [extracellular] -> nonanoic acid [cytosol] | several | - | FABP1 | -
(No6) | 4.6296e-05 prot_Q01469 [extracellular] + pmet_HMR_0176 [extracellular] -> nonanoic acid [cytosol] | several | - | FABP5 | -
(No7) | 4.6296e-05 prot_Q6P1M0 [extracellular] + pmet_HMR_0176 [extracellular] -> nonanoic acid [cytosol] | several | - | SLC27A4 | -
(No8) | 4.6296e-05 prot_P15090 [extracellular] + pmet_HMR_0176 [extracellular] -> nonanoic acid [cytosol] | several | - | FABP4 | -
(arm) | decanoic acid -> pmet_HMR_0179 | extracellular | - | FABP3 or SLC27A1 or CD36 or SLC27A3 or FABP1 or FABP5 or SLC27A4 or FABP4 | -
(No1) | 4.6296e-05 prot_P05413 [extracellular] + pmet_HMR_0179 [extracellular] -> decanoic acid [cytosol] | several | - | FABP3 | -
(reversible) (arm) | decanoic acid -> pmet_HMR_0179_REV | cytosol | - | FABP3 or SLC27A1 or CD36 or SLC27A3 or FABP1 or FABP5 or SLC27A4 or FABP4 | -
(reversible) (No1) | 4.6296e-05 prot_P05413 [extracellular] + pmet_HMR_0179_REV [cytosol] -> decanoic acid [extracellular] | several | - | FABP3 | -
(reversible) (No2) | 4.6296e-05 prot_Q6PCB7 [extracellular] + pmet_HMR_0179_REV [cytosol] -> decanoic acid [extracellular] | several | - | SLC27A1 | -
(reversible) (No3) | 4.6296e-05 prot_P16671 [extracellular] + pmet_HMR_0179_REV [cytosol] -> decanoic acid [extracellular] | several | - | CD36 | -
(reversible) (No4) | 4.6296e-05 prot_Q5K4L6 [extracellular] + pmet_HMR_0179_REV [cytosol] -> decanoic acid [extracellular] | several | - | SLC27A3 | -
(reversible) (No5) | 4.6296e-05 prot_P07148 [extracellular] + pmet_HMR_0179_REV [cytosol] -> decanoic acid [extracellular] | several | - | FABP1 | -
(reversible) (No6) | 4.6296e-05 prot_Q01469 [extracellular] + pmet_HMR_0179_REV [cytosol] -> decanoic acid [extracellular] | several | - | FABP5 | -
(reversible) (No7) | 4.6296e-05 prot_Q6P1M0 [extracellular] + pmet_HMR_0179_REV [cytosol] -> decanoic acid [extracellular] | several | - | SLC27A4 | -
(reversible) (No8) | 4.6296e-05 prot_P15090 [extracellular] + pmet_HMR_0179_REV [cytosol] -> decanoic acid [extracellular] | several | - | FABP4 | -
(No2) | 4.6296e-05 prot_Q6PCB7 [extracellular] + pmet_HMR_0179 [extracellular] -> decanoic acid [cytosol] | several | - | SLC27A1 | -
(No3) | 4.6296e-05 prot_P16671 [extracellular] + pmet_HMR_0179 [extracellular] -> decanoic acid [cytosol] | several | - | CD36 | -
(No4) | 4.6296e-05 prot_Q5K4L6 [extracellular] + pmet_HMR_0179 [extracellular] -> decanoic acid [cytosol] | several | - | SLC27A3 | -
(No5) | 4.6296e-05 prot_P07148 [extracellular] + pmet_HMR_0179 [extracellular] -> decanoic acid [cytosol] | several | - | FABP1 | -
(No6) | 4.6296e-05 prot_Q01469 [extracellular] + pmet_HMR_0179 [extracellular] -> decanoic acid [cytosol] | several | - | FABP5 | -
(No7) | 4.6296e-05 prot_Q6P1M0 [extracellular] + pmet_HMR_0179 [extracellular] -> decanoic acid [cytosol] | several | - | SLC27A4 | -
(No8) | 4.6296e-05 prot_P15090 [extracellular] + pmet_HMR_0179 [extracellular] -> decanoic acid [cytosol] | several | - | FABP4 | -
(arm) | undecylic acid -> pmet_HMR_0183 | extracellular | - | FABP3 or SLC27A1 or CD36 or SLC27A3 or FABP1 or FABP5 or SLC27A4 or FABP4 | -
(No1) | 4.6296e-05 prot_P05413 [extracellular] + pmet_HMR_0183 [extracellular] -> undecylic acid [cytosol] | several | - | FABP3 | -
(reversible) (arm) | undecylic acid -> pmet_HMR_0183_REV | cytosol | - | FABP3 or SLC27A1 or CD36 or SLC27A3 or FABP1 or FABP5 or SLC27A4 or FABP4 | -
(reversible) (No1) | 4.6296e-05 prot_P05413 [extracellular] + pmet_HMR_0183_REV [cytosol] -> undecylic acid [extracellular] | several | - | FABP3 | -
(reversible) (No2) | 4.6296e-05 prot_Q6PCB7 [extracellular] + pmet_HMR_0183_REV [cytosol] -> undecylic acid [extracellular] | several | - | SLC27A1 | -
(reversible) (No3) | 4.6296e-05 prot_P16671 [extracellular] + pmet_HMR_0183_REV [cytosol] -> undecylic acid [extracellular] | several | - | CD36 | -
(reversible) (No4) | 4.6296e-05 prot_Q5K4L6 [extracellular] + pmet_HMR_0183_REV [cytosol] -> undecylic acid [extracellular] | several | - | SLC27A3 | -
(reversible) (No5) | 4.6296e-05 prot_P07148 [extracellular] + pmet_HMR_0183_REV [cytosol] -> undecylic acid [extracellular] | several | - | FABP1 | -
(reversible) (No6) | 4.6296e-05 prot_Q01469 [extracellular] + pmet_HMR_0183_REV [cytosol] -> undecylic acid [extracellular] | several | - | FABP5 | -
(reversible) (No7) | 4.6296e-05 prot_Q6P1M0 [extracellular] + pmet_HMR_0183_REV [cytosol] -> undecylic acid [extracellular] | several | - | SLC27A4 | -
(reversible) (No8) | 4.6296e-05 prot_P15090 [extracellular] + pmet_HMR_0183_REV [cytosol] -> undecylic acid [extracellular] | several | - | FABP4 | -
(No2) | 4.6296e-05 prot_Q6PCB7 [extracellular] + pmet_HMR_0183 [extracellular] -> undecylic acid [cytosol] | several | - | SLC27A1 | -
(No3) | 4.6296e-05 prot_P16671 [extracellular] + pmet_HMR_0183 [extracellular] -> undecylic acid [cytosol] | several | - | CD36 | -
(No4) | 4.6296e-05 prot_Q5K4L6 [extracellular] + pmet_HMR_0183 [extracellular] -> undecylic acid [cytosol] | several | - | SLC27A3 | -
(No5) | 4.6296e-05 prot_P07148 [extracellular] + pmet_HMR_0183 [extracellular] -> undecylic acid [cytosol] | several | - | FABP1 | -
(No6) | 4.6296e-05 prot_Q01469 [extracellular] + pmet_HMR_0183 [extracellular] -> undecylic acid [cytosol] | several | - | FABP5 | -
(No7) | 4.6296e-05 prot_Q6P1M0 [extracellular] + pmet_HMR_0183 [extracellular] -> undecylic acid [cytosol] | several | - | SLC27A4 | -
(No8) | 4.6296e-05 prot_P15090 [extracellular] + pmet_HMR_0183 [extracellular] -> undecylic acid [cytosol] | several | - | FABP4 | -